# Cardiolipin Biosynthesis CL(18:0/22:5(4Z,7Z,10Z,13Z,16Z)/22:5(4Z,7Z,10Z,13Z,16Z)/16:0) (SMP0028308, PW029185)

Organism: Homo sapiens
Category: Metabolic

## Description
Cardiolipin (CL) is an important component of the inner mitochondrial membrane where it constitutes about 20% of the total lipid composition. It is essential for the optimal function of numerous enzymes that are involved in mitochondrial energy metabolism. (Wikipedia) Cardiolipin biosynthesis occurs mainly in the mitochondria, but there also exists an alternative synthesis route for CDP-diacylglycerol that takes place in the endoplasmic reticulum. This second route may supplement this pathway. All membrane-localized enzymes are coloured dark green in the image. First, dihydroxyacetone phosphate (or glycerone phosphate) from glycolysis is used by the cytosolic enzyme glycerol-3-phosphate dehydrogenase [NAD(+)] to synthesize sn-glycerol 3-phosphate. Second, the mitochondrial outer membrane enzyme glycerol-3-phosphate acyltransferase esterifies an acyl-group to the sn-1 position of sn-glycerol 3-phosphate to form 1-acyl-sn-glycerol 3-phosphate (lysophosphatidic acid or LPA). Third, the enzyme 1-acyl-sn-glycerol-3-phosphate acyltransferase converts LPA into phosphatidic acid (PA or 1,2-diacyl-sn-glycerol 3-phosphate) by esterifying an acyl-group to the sn-2 position of the glycerol backbone. PA is then transferred to the inner mitochondrial membrane to continue cardiolipin synthesis. Fourth, magnesium-dependent phosphatidate cytidylyltransferase catalyzes the conversion of PA into CDP-diacylglycerol. Fifth, CDP-diacylglycerol--glycerol-3-phosphate 3-phosphatidyltransferase synthesizes phosphatidylglycerophosphate (PGP). Sixth, phosphatidylglycerophosphatase and protein-tyrosine phosphatase dephosphorylates PGP to form phosphatidylglycerol (PG). Last, cardiolipin synthase catalyzes the synthesis of cardiolipin by transferring a phosphatidyl group from a second CDP-diacylglycerol to PG. It requires a divalent metal cation cofactor.

## Reactions and transport
1. NADH + Dihydroxyacetone phosphate + Hydrogen Ion => NAD + Glycerol 3-phosphate; catalysed by Glycerol-3-phosphate dehydrogenase [NAD(+)], cytoplasmic (GPD1)
2. Stearoyl-CoA + Glycerol 3-phosphate => Coenzyme A + LPA(18:0/0:0); catalysed by Glycerol-3-phosphate acyltransferase 1, mitochondrial (GPAM)
3. Osbondoyl-CoA + LPA(18:0/0:0) => Coenzyme A + PA(18:0/22:5(4Z,7Z,10Z,13Z,16Z)); catalysed by 1-acyl-sn-glycerol-3-phosphate acyltransferase epsilon (AGPAT5)
4. Cytidine triphosphate + PA(18:0/22:5(4Z,7Z,10Z,13Z,16Z)) => CDP-DG(18:0/22:5(4Z,7Z,10Z,13Z,16Z)) + Pyrophosphate; catalysed by Phosphatidate cytidylyltransferase 2 (CDS2); EC 2.7.7.41
5. CDP-DG(18:0/22:5(4Z,7Z,10Z,13Z,16Z)) + Glycerol 3-phosphate => Cytidine monophosphate + PGP(18:0/22:5(4Z,7Z,10Z,13Z,16Z)); catalysed by CDP-diacylglycerol--glycerol-3-phosphate 3-phosphatidyltransferase, mitochondrial (PGS1); EC 2.7.8.5
6. Water + PGP(18:0/22:5(4Z,7Z,10Z,13Z,16Z)) => PG(18:0/22:5(4Z,7Z,10Z,13Z,16Z)) + Phosphate; catalysed by Phosphatidylglycerophosphatase and protein-tyrosine phosphatase 1 (PTPMT1)
7. PG(18:0/22:5(4Z,7Z,10Z,13Z,16Z)) + CDP-DG(22:5(4Z,7Z,10Z,13Z,16Z)/16:0) => Cytidine monophosphate + CL(18:0/22:5(4Z,7Z,10Z,13Z,16Z)/22:5(4Z,7Z,10Z,13Z,16Z)/16:0); catalysed by Cardiolipin synthase (CRLS1)

## Linked pathways
Glycolysis via Dihydroxyacetone phosphate

## Proteins
Phosphatidate cytidylyltransferase 2 (CDS2, O95674); Cardiolipin synthase (CRLS1, Q9UJA2); CDP-diacylglycerol--glycerol-3-phosphate 3-phosphatidyltransferase, mitochondrial (PGS1, Q32NB8); Glycerol-3-phosphate acyltransferase 1, mitochondrial (GPAM, Q9HCL2); Glycerol-3-phosphate dehydrogenase [NAD(+)], cytoplasmic (GPD1, P21695); Phosphatidylglycerophosphatase and protein-tyrosine phosphatase 1 (PTPMT1, Q8WUK0); 1-acyl-sn-glycerol-3-phosphate acyltransferase epsilon (AGPAT5, Q9NUQ2)

## Metabolites
CDP-DG(18:0/22:5(4Z,7Z,10Z,13Z,16Z)); CDP-DG(22:5(4Z,7Z,10Z,13Z,16Z)/16:0); CL(18:0/22:5(4Z,7Z,10Z,13Z,16Z)/22:5(4Z,7Z,10Z,13Z,16Z)/16:0); Coenzyme A; Cytidine monophosphate; Cytidine triphosphate; Dihydroxyacetone phosphate; Glycerol 3-phosphate; Hydrogen Ion; LPA(18:0/0:0); NAD; NADH; Osbondoyl-CoA; PA(18:0/22:5(4Z,7Z,10Z,13Z,16Z)); PG(18:0/22:5(4Z,7Z,10Z,13Z,16Z)); PGP(18:0/22:5(4Z,7Z,10Z,13Z,16Z)); Phosphate; Pyrophosphate; Stearoyl-CoA; Water

## References
PMID 16678169, PMID 21173190, PMID 22409430, PMID 18238778, PMID 16460752, PMID 24549054, PMID 7772607, PMID 14702039, PMID 17974005